glyoxylate cycle in an organism or community that the file does not name
Subsystem of BPE_RA10 (Devlin-Moyer/macaw), a genome-scale metabolic model of an organism or community that the file does not name. It holds 6 reactions and 7 genes.

1. citrate synthase; (CITSYN-RXN), EC 2.3.3.16, 2.3.3.1
   acetyl-CoA + oxaloacetate + H2O -> citrate + CoA + H+  (system)
   Genes: BP2358

2. aconitase;citrate hydro-lyase (cis-aconitate-forming);aconitate hydratase;citrate dehydratase;Cytoplasmic aconitate hydratase (ACONITATEDEHYDR-RXN)
   citrate <-> cis-aconitate + H2O  (system)
   Genes: BP2014 or BP2021 or BP2369

3. aconitate hydratase;D-threo-isocitrate hydro-lyase (cis-aconitate-forming);aconitase (ACONITATEHYDR-RXN)
   cis-aconitate + H2O <-> D-threo-isocitrate  (system)
   Genes: BP2014 or BP2021

4. isocitrate lyase (ISOCIT-CLEAV-RXN), EC 4.1.3.1
   D-threo-isocitrate <-> glyoxylate + succinate  (system)
   Genes: BP2085

5. malate synthase A;malate synthase G (MALSYN-RXN), EC 2.3.3.9
   acetyl-CoA + glyoxylate + H2O -> CoA + (S)-malate + H+  (system)
   Genes: BP3680

6. malate dehydrogenase;malate dehydrogenase (NAD);malate dehydrogenase (NAD-linked) (MALATE-DEH-RXN), EC 1.1.1.37
   (S)-malate + NAD+ <-> NADH + oxaloacetate + H+  (system)
   Genes: BP2365